A KEGG organism pathway
Organism: Corynebacterium ramonii FRC0011 (Prokaryotes > Bacteria > Actinomycetota > Corynebacterium) (part 3 of 5)
Projected from a reference pathway through KEGG orthologs, so not all of it need apply to this organism.

Reaction sequence 35:
Step 1: L-Glutamate <=> L-Glutamyl 5-phosphate. ATP + L-Glutamate <=> ADP + L-Glutamyl 5-phosphate (R00239, EC 2.7.2.11). Catalysed by glutamate 5-kinase: proB (CulFRC11_1659).
Step 2: L-Glutamyl 5-phosphate <=> L-Glutamate 5-semialdehyde. L-Glutamate 5-semialdehyde + Orthophosphate + NADP+ <=> L-Glutamyl 5-phosphate + NADPH + H+ (R03313, EC 1.2.1.41). Catalysed by glutamate-5-semialdehyde dehydrogenase: proA (CulFRC11_1655).
Step 3: L-Glutamate 5-semialdehyde <=> (S)-1-Pyrroline-5-carboxylate. L-Glutamate 5-semialdehyde <=> (S)-1-Pyrroline-5-carboxylate + H2O (R03314). Non-enzymatic.
Step 4: (S)-1-Pyrroline-5-carboxylate <=> L-Proline. L-Proline + NADP+ <=> (S)-1-Pyrroline-5-carboxylate + NADPH + H+ (R01251, EC 1.5.1.2). Catalysed by pyrroline-5-carboxylate reductase: CulFRC11_0306.

Reaction sequence 36:
Step 1: Propanoyl-CoA <=> (S)-Methylmalonyl-CoA. ATP + Propanoyl-CoA + HCO3- <=> ADP + Orthophosphate + (S)-Methylmalonyl-CoA (R01859, EC 6.4.1.3). Catalysed by acetyl-CoA/propionyl-CoA/long-chain acyl-CoA carboxylase, biotin carboxylase, biotin carboxyl carrier protein: accBC; propionyl-CoA/long-chain acyl-CoA carboxylase carboxyl transferase subunit: pccB1, pccB2; acyl-CoA carboxylase epsilon subunit: accE.
Step 2: (S)-Methylmalonyl-CoA <=> (R)-Methylmalonyl-CoA. (R)-Methylmalonyl-CoA <=> (S)-Methylmalonyl-CoA (R02765, EC 5.1.99.1). Catalysed by methylmalonyl-CoA/ethylmalonyl-CoA epimerase: CulFRC11_0909.
Step 3: (R)-Methylmalonyl-CoA <=> Succinyl-CoA (R00833, EC 5.4.99.2). Catalysed by methylmalonyl-CoA mutase: sbm (CulFRC11_1149), mutA (CulFRC11_1150).

Reaction sequence 37:
Step 1: Choline <=> Betaine aldehyde. Choline + Acceptor <=> Betaine aldehyde + Reduced acceptor (R01025, EC 1.1.99.1). Catalysed by choline dehydrogenase: betA (CulFRC11_1874).
Step 2: Betaine aldehyde <=> Betaine. Betaine aldehyde + NAD+ + H2O <=> Betaine + NADH + 2 H+ (R02565, EC 1.2.1.8). Catalysed by betaine-aldehyde dehydrogenase: gbsA (CulFRC11_1872). Alternatively: Betaine aldehyde + NADP+ + H2O <=> Betaine + NADPH + 2 H+ (R02566, EC 1.2.1.8). Catalysed by betaine-aldehyde dehydrogenase: gbsA.

Reaction sequence 38:
Step 1: Carbamoyl phosphate + L-Ornithine <=> L-Citrulline. Carbamoyl phosphate + L-Ornithine <=> Orthophosphate + L-Citrulline (R01398, EC 2.1.3.3). Catalysed by ornithine carbamoyltransferase: argF (CulFRC11_1030).
Step 2: L-Citrulline + L-Aspartate <=> N-(L-Arginino)succinate. ATP + L-Citrulline + L-Aspartate <=> AMP + Diphosphate + N-(L-Arginino)succinate (R01954, EC 6.3.4.5). Catalysed by argininosuccinate synthase: argG (CulFRC11_1032).
Step 3: N-(L-Arginino)succinate <=> L-Arginine + Fumarate. N-(L-Arginino)succinate <=> Fumarate + L-Arginine (R01086, EC 4.3.2.1). Catalysed by argininosuccinate lyase: argH (CulFRC11_1033).

Reaction sequence 39:
Step 1: D-Fructose 6-phosphate <=> D-Mannose 6-phosphate. D-Mannose 6-phosphate <=> D-Fructose 6-phosphate (R00772, EC 5.3.1.8). Catalysed by mannose-6-phosphate isomerase: manA (CulFRC11_0563).
Step 2: D-Mannose 6-phosphate <=> D-Mannose 1-phosphate (R01818, EC 5.4.2.8). Catalysed by phosphomannomutase: pmmC (CulFRC11_0215), manB1 (CulFRC11_0522), manB2 (CulFRC11_0561).
Step 3: D-Mannose 1-phosphate <=> GDP-mannose. GTP + D-Mannose 1-phosphate <=> Diphosphate + GDP-mannose (R00885, EC 2.7.7.13). Catalysed by mannose-1-phosphate guanylyltransferase: manC (CulFRC11_0557).

Reaction sequence 40:
Step 1: L-Serine <=> O-Acetyl-L-serine. L-Serine + Acetyl-CoA <=> O-Acetyl-L-serine + CoA (R00586, EC 2.3.1.30). Catalysed by serine O-acetyltransferase: cysE (CulFRC11_1780).
Step 2: O-Acetyl-L-serine + Hydrogen sulfide <=> L-Cysteine. O-Acetyl-L-serine + Hydrogen sulfide <=> L-Cysteine + Acetate (R00897, EC 2.5.1.47). Catalysed by cysteine synthase: CulFRC11_1779.

Reaction sequence 41:
Step 1: Acetyl-CoA <=> Acetyl phosphate. Acetyl-CoA + Orthophosphate <=> CoA + Acetyl phosphate (R00230, EC 2.3.1.8). Catalysed by phosphate acetyltransferase: eutD (CulFRC11_1927).
Step 2: Acetyl phosphate <=> Acetate. ATP + Acetate <=> ADP + Acetyl phosphate (R00315, EC 2.7.2.1). Catalysed by acetate kinase: ackA (CulFRC11_1926).

Reaction sequence 42:
Step 1: Starch <=> D-Glucose 1-phosphate. Starch + Orthophosphate <=> Amylose + D-Glucose 1-phosphate (R02111, EC 2.4.1.1). Catalysed by glycogen phosphorylase: glgP (CulFRC11_1437); 4-alpha-glucanotransferase: malQ (CulFRC11_1611); pullulanase: pulA (CulFRC11_0751).
Step 2: D-Glucose 1-phosphate <=> D-Glucose 6-phosphate (R08639, EC 5.4.2.2). Catalysed by phosphoglucomutase: pgm.

Reaction sequence 43 (genes listed for only part of it):
Step 1: GTP <=> Formamidopyrimidine nucleoside triphosphate. GTP + H2O <=> Formamidopyrimidine nucleoside triphosphate (R00428, EC 3.5.4.16). Catalysed by GTP cyclohydrolase IA: folE (CulFRC11_1882).
Step 2: Formamidopyrimidine nucleoside triphosphate <=> 2,5-Diaminopyrimidine nucleoside triphosphate. Formamidopyrimidine nucleoside triphosphate + H2O <=> 2,5-Diaminopyrimidine nucleoside triphosphate + Formate (R05046, EC 3.5.4.16). Catalysed by GTP cyclohydrolase IA: folE.
Step 3: 2,5-Diaminopyrimidine nucleoside triphosphate <=> 2,5-Diamino-6-(5'-triphosphoryl-3',4'-trihydroxy-2'-oxopentyl)-amino-4-oxopyrimidine (R05048, EC 3.5.4.16). Catalysed by GTP cyclohydrolase IA: folE.
Step 4: 2,5-Diamino-6-(5'-triphosphoryl-3',4'-trihydroxy-2'-oxopentyl)-amino-4-oxopyrimidine <=> 7,8-Dihydroneopterin 3'-triphosphate. 7,8-Dihydroneopterin 3'-triphosphate + H2O <=> 2,5-Diamino-6-(5'-triphosphoryl-3',4'-trihydroxy-2'-oxopentyl)-amino-4-oxopyrimidine (R04639, EC 3.5.4.16). Catalysed by GTP cyclohydrolase IA: folE.
Step 5: 7,8-Dihydroneopterin 3'-triphosphate <=> Dihydroneopterin phosphate. Reaction R04638. No gene is listed for this step.
Step 6: Dihydroneopterin phosphate <=> 7,8-Dihydroneopterin. Reaction R04621. No gene is listed for this step.
Step 7: 7,8-Dihydroneopterin <=> 6-(Hydroxymethyl)-7,8-dihydropterin. 7,8-Dihydroneopterin <=> Glycolaldehyde + 6-(Hydroxymethyl)-7,8-dihydropterin (R03504, EC 4.1.2.25). Catalysed by 7,8-dihydroneopterin aldolase/epimerase/oxygenase: folB (CulFRC11_1880).
Step 8: 6-(Hydroxymethyl)-7,8-dihydropterin <=> 6-Hydroxymethyl-7,8-dihydropterin diphosphate. ATP + 6-(Hydroxymethyl)-7,8-dihydropterin <=> AMP + 6-Hydroxymethyl-7,8-dihydropterin diphosphate (R03503, EC 2.7.6.3). Catalysed by 2-amino-4-hydroxy-6-hydroxymethyldihydropteridine diphosphokinase: folK (CulFRC11_1879).
Step 9: From the product of step 7: 6-(Hydroxymethyl)-7,8-dihydropterin <=> Dihydropteroate. 6-(Hydroxymethyl)-7,8-dihydropterin + 4-Aminobenzoate <=> Dihydropteroate + H2O (R03066, EC 2.5.1.15). Catalysed by dihydropteroate synthase: folP (CulFRC11_0834), folP2 (CulFRC11_1881).
Step 10: From the product of step 8: 6-Hydroxymethyl-7,8-dihydropterin diphosphate <=> Dihydropteroate. 6-Hydroxymethyl-7,8-dihydropterin diphosphate + 4-Aminobenzoate <=> Diphosphate + Dihydropteroate (R03067, EC 2.5.1.15). Catalysed by dihydropteroate synthase: folP, folP2.
Step 11: Dihydropteroate <=> Dihydrofolate. ATP + Dihydropteroate + L-Glutamate <=> ADP + Orthophosphate + Dihydrofolate (R02237, EC 6.3.2.12, 6.3.2.17). Catalysed by dihydrofolate synthase / folylpolyglutamate synthase: folC (CulFRC11_1668).
Step 12: Dihydrofolate <=> Tetrahydrofolate. Tetrahydrofolate + NAD+ <=> Dihydrofolate + NADH + H+ (R00936, EC 1.5.1.3). Catalysed by dihydrofolate reductase: folA (CulFRC11_0680). Alternatively: Tetrahydrofolate + NADP+ <=> Dihydrofolate + NADPH + H+ (R00939, EC 1.5.1.3). Catalysed by dihydrofolate reductase: folA.

Reaction sequence 44:
Step 1: Uroporphyrinogen III <=> Precorrin 2. 2 S-Adenosyl-L-methionine + Uroporphyrinogen III <=> 2 S-Adenosyl-L-homocysteine + Precorrin 2 (R03194, EC 2.1.1.107). Catalysed by uroporphyrin-III C-methyltransferase: cobA (CulFRC11_1368); uroporphyrinogen III methyltransferase / synthase: hemD.
Step 2: Precorrin 2 <=> Precorrin 3A. S-Adenosyl-L-methionine + Precorrin 2 <=> S-Adenosyl-L-homocysteine + Precorrin 3A + H+ (R03948, EC 2.1.1.130). Catalysed by precorrin-2 C20-methyltransferase / precorrin-3B C17-methyltransferase: cobJ (CulFRC11_1105).
Step 3: Precorrin 3A <=> Precorrin 3B. Precorrin 3A + Oxygen + NADH + H+ <=> Precorrin 3B + NAD+ + H2O (R05217, EC 1.14.13.83). Catalysed by precorrin-3B synthase: cobG (CulFRC11_1103).
Step 4: Precorrin 3B <=> Precorrin 4. S-Adenosyl-L-methionine + Precorrin 3B <=> S-Adenosyl-L-homocysteine + Precorrin 4 (R05180, EC 2.1.1.131). Catalysed by precorrin-2 C20-methyltransferase / precorrin-3B C17-methyltransferase: cobJ.
Step 5: Precorrin 4 <=> Precorrin 5. S-Adenosyl-L-methionine + Precorrin 4 <=> S-Adenosyl-L-homocysteine + Precorrin 5 (R05181, EC 2.1.1.133). Catalysed by precorrin-4/cobalt-precorrin-4 C11-methyltransferase: cobM (CulFRC11_1108).
Step 6: Precorrin 5 <=> Precorrin 6X. Precorrin 6X + Acetate + S-Adenosyl-L-homocysteine <=> Precorrin 5 + S-Adenosyl-L-methionine + H2O (R05219, EC 2.1.1.152). Catalysed by precorrin-6A synthase: cobF (CulFRC11_0678).
Step 7: Precorrin 6X <=> Precorrin 6Y. Precorrin 6Y + NADP+ <=> Precorrin 6X + NADPH + H+ (R05150, EC 1.3.1.54). Catalysed by precorrin-6A/cobalt-precorrin-6A reductase: cobK (CulFRC11_1107).
Step 8: Precorrin 6Y <=> Precorrin 8X. 2 S-Adenosyl-L-methionine + Precorrin 6Y <=> 2 S-Adenosyl-L-homocysteine + Precorrin 8X + CO2 (R05149, EC 2.1.1.132). Catalysed by precorrin-6B C5,15-methyltransferase / cobalt-precorrin-6B C5,C15-methyltransferase: cobL (CulFRC11_1109).
Step 9: Precorrin 8X <=> Hydrogenobyrinate (R05177, EC 5.4.99.61). Catalysed by precorrin-8X/cobalt-precorrin-8 methylmutase: cobH (CulFRC11_1104).
Step 10: Hydrogenobyrinate <=> Hydrogenobyrinate a,c diamide. Hydrogenobyrinate + 2 L-Glutamine + 2 ATP + 2 H2O <=> Hydrogenobyrinate a,c diamide + 2 Orthophosphate + 2 L-Glutamate + 2 ADP (R05224, EC 6.3.5.9). Catalysed by cobyrinic acid a,c-diamide synthase: cobB (CulFRC11_1372).
Step 11: Hydrogenobyrinate a,c diamide <=> Cob(II)yrinate a,c diamide. Hydrogenobyrinate a,c diamide + Cobalt ion + ATP + H2O <=> Cob(II)yrinate a,c diamide + Orthophosphate + ADP + H+ (R05227, EC 6.6.1.2). Catalysed by cobaltochelatase CobN: cobN (CulFRC11_1102).

Reaction sequence 45 (genes listed for only part of it):
Step 1: L-Glutamate <=> L-Glutamyl-tRNA(Glu). tRNA(Glu) + L-Glutamate + ATP <=> L-Glutamyl-tRNA(Glu) + Diphosphate + AMP (R05578, EC 6.1.1.17). Catalysed by glutamyl-tRNA synthetase: gluQ (CulFRC11_0187), gltX (CulFRC11_0962).
Step 2: L-Glutamyl-tRNA(Glu) <=> (S)-4-Amino-5-oxopentanoate. Reaction R04109 (hemA), as in step 1 of reaction sequence 12.
Step 3: (S)-4-Amino-5-oxopentanoate <=> 5-Aminolevulinate. Reaction R02272 (hemL), as in step 2 of reaction sequence 12.
Step 4: 5-Aminolevulinate <=> Porphobilinogen. Reaction R00036 (hemB), as in step 3 of reaction sequence 12.
Step 5: Porphobilinogen <=> Hydroxymethylbilane. Reaction R00084 (hemC), as in step 4 of reaction sequence 12.
Step 6: Hydroxymethylbilane <=> Uroporphyrinogen III. Reaction R03165 (hemD), as in step 5 of reaction sequence 12.
Step 7: Uroporphyrinogen III <=> Coproporphyrinogen III. Reaction R03197 (hemE), as in step 6 of reaction sequence 12.
Step 8: Coproporphyrinogen III <=> Protoporphyrinogen IX. Reaction R03220 or R06895. No gene is listed for this step.
Step 9: Protoporphyrinogen IX <=> Protoporphyrin. Protoporphyrinogen IX + 3 Oxygen <=> Protoporphyrin + 3 Hydrogen peroxide (R03222, EC 1.3.3.4). Catalysed by protoporphyrinogen/coproporphyrinogen III oxidase: hemY.
Step 10: Protoporphyrin <=> Heme. Protoporphyrin + Fe2+ <=> Heme + 2 H+ (R00310, EC 4.98.1.1). Catalysed by protoporphyrin/coproporphyrin ferrochelatase: hemH.

Reaction sequence 46 (genes listed for only part of it):
Step 1: GTP <=> 2,5-Diamino-6-(5-phospho-D-ribosylamino)pyrimidin-4(3H)-one. GTP + 4 H2O <=> Formate + 2,5-Diamino-6-(5-phospho-D-ribosylamino)pyrimidin-4(3H)-one + 2 Orthophosphate (R00425, EC 3.5.4.25). Catalysed by 3,4-dihydroxy 2-butanone 4-phosphate synthase / GTP cyclohydrolase II: ribA (CulFRC11_1197).
Step 2: 2,5-Diamino-6-(5-phospho-D-ribosylamino)pyrimidin-4(3H)-one <=> 5-Amino-6-(5'-phosphoribosylamino)uracil. 2,5-Diamino-6-(5-phospho-D-ribosylamino)pyrimidin-4(3H)-one + H2O <=> 5-Amino-6-(5'-phosphoribosylamino)uracil + Ammonia (R03459, EC 3.5.4.26). Catalysed by diaminohydroxyphosphoribosylaminopyrimidine deaminase / 5-amino-6-(5-phosphoribosylamino)uracil reductase: ribD (CulFRC11_1199).
Step 3: 5-Amino-6-(5'-phosphoribosylamino)uracil <=> 5-Amino-6-(5'-phospho-D-ribitylamino)uracil. 5-Amino-6-(5'-phospho-D-ribitylamino)uracil + NADP+ <=> 5-Amino-6-(5'-phosphoribosylamino)uracil + NADPH + H+ (R03458, EC 1.1.1.193). Catalysed by diaminohydroxyphosphoribosylaminopyrimidine deaminase / 5-amino-6-(5-phosphoribosylamino)uracil reductase: ribD.
Step 4: 5-Amino-6-(5'-phospho-D-ribitylamino)uracil <=> 5-Amino-6-(1-D-ribitylamino)uracil. Reaction R07280. No gene is listed for this step.
Step 5: New starting compound: D-Ribulose 5-phosphate <=> L-3,4-Dihydroxybutan-2-one 4-phosphate. D-Ribulose 5-phosphate <=> L-3,4-Dihydroxybutan-2-one 4-phosphate + Formate (R07281, EC 4.1.99.12). Catalysed by 3,4-dihydroxy 2-butanone 4-phosphate synthase / GTP cyclohydrolase II: ribA.
Step 6: 5-Amino-6-(1-D-ribitylamino)uracil + L-3,4-Dihydroxybutan-2-one 4-phosphate <=> 6,7-Dimethyl-8-(D-ribityl)lumazine. 5-Amino-6-(1-D-ribitylamino)uracil + L-3,4-Dihydroxybutan-2-one 4-phosphate <=> 6,7-Dimethyl-8-(D-ribityl)lumazine + 2 H2O + Orthophosphate (R04457, EC 2.5.1.78). Catalysed by 6,7-dimethyl-8-ribityllumazine synthase: ribH (CulFRC11_1196).
Step 7: 6,7-Dimethyl-8-(D-ribityl)lumazine <=> Riboflavin. 2 6,7-Dimethyl-8-(D-ribityl)lumazine <=> Riboflavin + 5-Amino-6-(1-D-ribitylamino)uracil (R00066, EC 2.5.1.9). Catalysed by riboflavin synthase: ribE (CulFRC11_1198).
Step 8: Riboflavin <=> FMN. ATP + Riboflavin <=> ADP + FMN (R00549, EC 2.7.1.26). Catalysed by riboflavin kinase / FMN adenylyltransferase: ribF (CulFRC11_1354).
Step 9: FMN <=> FAD. ATP + FMN <=> Diphosphate + FAD (R00161, EC 2.7.7.2). Catalysed by riboflavin kinase / FMN adenylyltransferase: ribF.

Reaction sequence 47 (genes listed for only part of it):
Step 1: Chorismate <=> Isochorismate (R01717, EC 5.4.4.2). Catalysed by isochorismate synthase: menF (CulFRC11_0961).
Step 2: Isochorismate <=> 2-Succinyl-5-enolpyruvyl-6-hydroxy-3-cyclohexene-1-carboxylate. Isochorismate + 2-Oxoglutarate <=> 2-Succinyl-5-enolpyruvyl-6-hydroxy-3-cyclohexene-1-carboxylate + CO2 (R08165, EC 2.2.1.9). Catalysed by 2-succinyl-5-enolpyruvyl-6-hydroxy-3-cyclohexene-1-carboxylate synthase: menD (CulFRC11_0340).
Step 3: 2-Succinyl-5-enolpyruvyl-6-hydroxy-3-cyclohexene-1-carboxylate <=> (1R,6R)-6-Hydroxy-2-succinylcyclohexa-2,4-diene-1-carboxylate. Reaction R08166. No gene is listed for this step.
Step 4: (1R,6R)-6-Hydroxy-2-succinylcyclohexa-2,4-diene-1-carboxylate <=> 2-Succinylbenzoate. 2-Succinylbenzoate + H2O <=> (1R,6R)-6-Hydroxy-2-succinylcyclohexa-2,4-diene-1-carboxylate (R04031, EC 4.2.1.113). Catalysed by o-succinylbenzoate synthase: menC (CulFRC11_0339).
Step 5: 2-Succinylbenzoate <=> 2-Succinylbenzoyl-CoA. ATP + 2-Succinylbenzoate + CoA <=> AMP + Diphosphate + 2-Succinylbenzoyl-CoA (R04030, EC 6.2.1.26). Catalysed by o-succinylbenzoate---CoA ligase: menE (CulFRC11_0334).
Step 6: 2-Succinylbenzoyl-CoA <=> 1,4-Dihydroxy-2-naphthoyl-CoA. 2-Succinylbenzoyl-CoA <=> 1,4-Dihydroxy-2-naphthoyl-CoA + H2O (R07263, EC 4.1.3.36). Catalysed by naphthoate synthase: menB (CulFRC11_0335).
Step 7: 1,4-Dihydroxy-2-naphthoyl-CoA <=> 1,4-Dihydroxy-2-naphthoate. 1,4-Dihydroxy-2-naphthoyl-CoA + H2O <=> 1,4-Dihydroxy-2-naphthoate + CoA (R07262, EC 3.1.2.28). Catalysed by 1,4-dihydroxy-2-naphthoyl-CoA hydrolase: CulFRC11_1084.
Step 8: 1,4-Dihydroxy-2-naphthoate + all-trans-Polyprenyl diphosphate <=> Demethylmenaquinol. all-trans-Polyprenyl diphosphate + 1,4-Dihydroxy-2-naphthoate <=> Demethylmenaquinol + Diphosphate + CO2 (R10757, EC 2.5.1.74). Catalysed by 1,4-dihydroxy-2-naphthoate polyprenyltransferase: menA (CulFRC11_0333).
Step 9: Demethylmenaquinol <=> Menaquinol. Demethylmenaquinol + S-Adenosyl-L-methionine <=> Menaquinol + S-Adenosyl-L-homocysteine (R09736, EC 2.1.1.163). Catalysed by demethylmenaquinone methyltransferase / 2-methoxy-6-polyprenyl-1,4-benzoquinol methylase: ubiE (CulFRC11_0343).

Reaction sequence 48 (genes listed for only part of it):
Step 1: Acetyl-CoA <=> Pyruvate. Reaction R01196 or R10866. No gene is listed for this step.
Step 2: Pyruvate <=> Phosphoenolpyruvate. Reaction R00199 or R00206. No gene is listed for this step.
Step 3: Phosphoenolpyruvate <=> Oxaloacetate. Orthophosphate + Oxaloacetate <=> H2O + Phosphoenolpyruvate + CO2 (R00345, EC 4.1.1.31). Catalysed by phosphoenolpyruvate carboxylase: ppc (CulFRC11_1187).
* Alternative to steps 2-3: Pyruvate <=> Oxaloacetate. ATP + Pyruvate + HCO3- <=> ADP + Orthophosphate + Oxaloacetate (R00344, EC 6.4.1.1). Catalysed by pyruvate carboxylase: pyc (CulFRC11_0525).
Step 4: Oxaloacetate <=> (S)-Malate. Reaction R00342 (mdh), as in step 10 of reaction sequence 2.
Step 5: (S)-Malate <=> Fumarate. Reaction R01082 (fumC), as in step 9 of reaction sequence 2.
Step 6: Fumarate <=> Succinate. Reaction R02164 (sdhA, sdhB, sdhC), as in step 8 of reaction sequence 2.
Step 7: Succinate <=> Succinyl-CoA. Reaction R00405. No gene is listed for this step.
Step 8: Succinyl-CoA <=> 2-Oxoglutarate. Reaction R01197. No gene is listed for this step.
Step 9: 2-Oxoglutarate <=> Isocitrate. Reaction R00267 (icd), as in step 3 of reaction sequence 2.
Step 10: Isocitrate <=> cis-Aconitate. Reaction R01900 (acn), as in step 2 of reaction sequence 2.
Step 11: cis-Aconitate <=> Citrate. Reaction R01325 (acn), as in step 2 of reaction sequence 2.
Step 12: Citrate <=> (3S)-Citryl-CoA. Reaction R01322. No gene is listed for this step.
Step 13: (3S)-Citryl-CoA <=> Oxaloacetate + Acetyl-CoA. Reaction R00354. No gene is listed for this step.

Reaction sequence 49 (genes listed for only part of it):
Step 1: L-Aspartate <=> 4-Phospho-L-aspartate. Reaction R00480 (lysC), as in step 1 of reaction sequence 8.
Step 2: 4-Phospho-L-aspartate <=> L-Aspartate 4-semialdehyde. Reaction R02291 (asd), as in step 2 of reaction sequence 8.
Step 3: L-Aspartate 4-semialdehyde <=> L-Homoserine. Reaction R01773 (hom), as in step 3 of reaction sequence 18. Alternatively: Reaction R01775 (hom), as in step 3 of reaction sequence 18.
Step 4: L-Homoserine <=> O-Succinyl-L-homoserine. Succinyl-CoA + L-Homoserine <=> CoA + O-Succinyl-L-homoserine (R01777, EC 2.3.1.46). Catalysed by homoserine O-acetyltransferase/O-succinyltransferase: metX (CulFRC11_0499).
Step 5: O-Succinyl-L-homoserine <=> L-Cystathionine. Reaction R03260. No gene is listed for this step.
Step 6: From the product of step 3: L-Homoserine <=> O-Phospho-L-homoserine. Reaction R01771 (thrB), as in step 4 of reaction sequence 18.
Step 7: O-Phospho-L-homoserine <=> L-Cystathionine. Reaction R13363. No gene is listed for this step.
Step 8: L-Cystathionine <=> L-Homocysteine. Reaction R01286. No gene is listed for this step.
Step 9: L-Homocysteine <=> L-Methionine. 5-Methyltetrahydrofolate + L-Homocysteine <=> Tetrahydrofolate + L-Methionine (R00946, EC 2.1.1.13). Catalysed by 5-methyltetrahydrofolate--homocysteine methyltransferase: metH (CulFRC11_1131).

Reaction sequence 50:
Step 1: L-Glutamine <=> Carbamoyl phosphate. 2 ATP + L-Glutamine + HCO3- + H2O <=> 2 ADP + Orthophosphate + L-Glutamate + Carbamoyl phosphate (R00575, EC 6.3.5.5). Catalysed by carbamoyl-phosphate synthase large subunit: carB (CulFRC11_1211); carbamoyl-phosphate synthase small subunit: carA (CulFRC11_1212).
Step 2: Carbamoyl phosphate <=> N-Carbamoyl-L-aspartate. Carbamoyl phosphate + L-Aspartate <=> Orthophosphate + N-Carbamoyl-L-aspartate (R01397, EC 2.1.3.2). Catalysed by aspartate carbamoyltransferase catalytic subunit: pyrB (CulFRC11_1214).
Step 3: N-Carbamoyl-L-aspartate <=> (S)-Dihydroorotate. (S)-Dihydroorotate + H2O <=> N-Carbamoyl-L-aspartate (R01993, EC 3.5.2.3). Catalysed by dihydroorotase: pyrC (CulFRC11_1213).
Step 4: (S)-Dihydroorotate <=> Orotate. (S)-Dihydroorotate + Quinone <=> Orotate + Hydroquinone (R01868, EC 1.3.5.2). Catalysed by dihydroorotate dehydrogenase: pyrD (CulFRC11_1137).
Step 5: Orotate + 5-Phospho-alpha-D-ribose 1-diphosphate <=> Orotidine 5'-phosphate. Orotidine 5'-phosphate + Diphosphate <=> Orotate + 5-Phospho-alpha-D-ribose 1-diphosphate (R01870, EC 2.4.2.10). Catalysed by orotate phosphoribosyltransferase: pyrE (CulFRC11_1961).
Step 6: Orotidine 5'-phosphate <=> UMP. Orotidine 5'-phosphate <=> UMP + CO2 (R00965, EC 4.1.1.23). Catalysed by orotidine-5'-phosphate decarboxylase: pyrF (CulFRC11_1210).

Reaction sequence 51 (genes listed for only part of it):
Step 1: Sulfur-carrier protein <=> Adenylyl-[sulfur-carrier protein]. Reaction R07459. No gene is listed for this step.
Step 2: Adenylyl-[sulfur-carrier protein] <=> Thiocarboxy-[sulfur-carrier protein]. Reaction R07461. No gene is listed for this step.
Step 3: New starting compound: Glycine <=> Iminoglycine. Glycine + Oxygen <=> Iminoglycine + Hydrogen peroxide (R07463, EC 1.4.3.19). Catalysed by glycine oxidase: thiO (CulFRC11_1402).
Step 4: 1-Deoxy-D-xylulose 5-phosphate + Iminoglycine + Thiocarboxy-[sulfur-carrier protein] <=> 2-[(2R,5Z)-2-Carboxy-4-methylthiazol-5(2H)-ylidene]ethyl phosphate. 1-Deoxy-D-xylulose 5-phosphate + Iminoglycine + Thiocarboxy-[sulfur-carrier protein] <=> 2-[(2R,5Z)-2-Carboxy-4-methylthiazol-5(2H)-ylidene]ethyl phosphate + Sulfur-carrier protein + 2 H2O (R10247, EC 2.8.1.10). Catalysed by thiazole synthase: thiG (CulFRC11_1404).
Step 5: 2-[(2R,5Z)-2-Carboxy-4-methylthiazol-5(2H)-ylidene]ethyl phosphate <=> 2-(2-Carboxy-4-methylthiazol-5-yl)ethyl phosphate. Reaction R09977. No gene is listed for this step.
Step 6: New starting compound: Aminoimidazole ribotide <=> 4-Amino-2-methyl-5-(phosphooxymethyl)pyrimidine. Aminoimidazole ribotide + S-Adenosyl-L-methionine <=> 4-Amino-2-methyl-5-(phosphooxymethyl)pyrimidine + 5'-Deoxyadenosine + L-Methionine + Formate + CO (R03472, EC 4.1.99.17). Catalysed by phosphomethylpyrimidine synthase: thiC (CulFRC11_1400).
Step 7: 4-Amino-2-methyl-5-(phosphooxymethyl)pyrimidine <=> 4-Amino-5-hydroxymethyl-2-methylpyrimidine diphosphate. ATP + 4-Amino-2-methyl-5-(phosphooxymethyl)pyrimidine <=> ADP + 4-Amino-5-hydroxymethyl-2-methylpyrimidine diphosphate (R04509, EC 2.7.4.7). Catalysed by hydroxymethylpyrimidine/phosphomethylpyrimidine kinase: thiD (CulFRC11_1406).
Step 8: 4-Amino-5-hydroxymethyl-2-methylpyrimidine diphosphate + 2-(2-Carboxy-4-methylthiazol-5-yl)ethyl phosphate <=> Thiamin monophosphate. 4-Amino-5-hydroxymethyl-2-methylpyrimidine diphosphate + 2-(2-Carboxy-4-methylthiazol-5-yl)ethyl phosphate <=> Thiamin monophosphate + Diphosphate + CO2 (R10712, EC 2.5.1.3). Catalysed by thiamine-phosphate pyrophosphorylase: thiE (CulFRC11_1401).
Step 9: Thiamin monophosphate <=> Thiamin diphosphate. ATP + Thiamin monophosphate <=> ADP + Thiamin diphosphate (R00617, EC 2.7.4.16). Catalysed by thiamine-monophosphate kinase: thiL (CulFRC11_0989).

Reaction sequence 52:
Step 1: Acetyl-CoA <=> Malonyl-CoA. ATP + Acetyl-CoA + HCO3- <=> ADP + Orthophosphate + Malonyl-CoA (R00742, EC 6.4.1.2). Catalysed by acetyl-CoA/propionyl-CoA/long-chain acyl-CoA carboxylase, biotin carboxylase, biotin carboxyl carrier protein: accBC.
Step 2: Malonyl-CoA <=> Malonyl-[acyl-carrier protein]. Malonyl-CoA + Acyl-carrier protein <=> CoA + Malonyl-[acyl-carrier protein] (R01626, EC 2.3.1.-). Catalysed by fatty acid synthase, bacteria type: fas.
Step 3: From the substrate of step 1: Acetyl-CoA <=> Acetyl-[acyl-carrier protein]. Acetyl-CoA + Acyl-carrier protein <=> CoA + Acetyl-[acyl-carrier protein] (R01624, EC 2.3.1.-). Catalysed by fatty acid synthase, bacteria type: fas.
Step 4: Acetyl-[acyl-carrier protein] + Malonyl-[acyl-carrier protein] <=> Acetoacetyl-[acp]. Reaction R04355 (fas), as in step 1 of reaction sequence 1.

Reaction sequence 53 (genes listed for only part of it):
Step 1: AMP <=> IMP. Reaction R00181. No gene is listed for this step.
Step 2: IMP <=> Inosine. IMP + H2O <=> Inosine + Orthophosphate (R01126, EC 3.1.3.5). Catalysed by 5'-nucleotidase: CulFRC11_1576.
Step 3: From the substrate of step 1: AMP <=> Adenosine. AMP + H2O <=> Adenosine + Orthophosphate (R00183, EC 3.1.3.5). Catalysed by 5'-nucleotidase: CulFRC11_1576.
Step 4: Adenosine <=> Inosine. Adenosine + H2O <=> Inosine + Ammonia (R01560, EC 3.5.4.4). Catalysed by adenosine deaminase: add (CulFRC11_0516); purine-nucleoside/S-methyl-5'-thioadenosine phosphorylase / adenosine deaminase: CulFRC11_1480.
Step 5: Inosine <=> Hypoxanthine. Inosine + Orthophosphate <=> Hypoxanthine + alpha-D-Ribose 1-phosphate (R01863, EC 2.4.2.1). Catalysed by purine-nucleoside phosphorylase: deoD (CulFRC11_0212); purine-nucleoside/S-methyl-5'-thioadenosine phosphorylase / adenosine deaminase: CulFRC11_1480.
Step 6: Hypoxanthine <=> Xanthine. Reaction R01768 or R01769. No gene is listed for this step.
Step 7: Xanthine <=> Urate. Reaction R02103 or R02107. No gene is listed for this step.

Reaction sequence 54:
Step 1: Chorismate <=> Prephenate (R01715, EC 5.4.99.5). Catalysed by chorismate mutase: csm (CulFRC11_0689).
Step 2: Prephenate <=> Phenylpyruvate. Prephenate <=> Phenylpyruvate + H2O + CO2 (R01373, EC 4.2.1.51). Catalysed by prephenate dehydratase: pheA (CulFRC11_2083).
Step 3: Phenylpyruvate <=> L-Phenylalanine. L-Phenylalanine + 2-Oxoglutarate <=> Phenylpyruvate + L-Glutamate (R00694, EC 2.6.1.9). Catalysed by histidinol-phosphate aminotransferase: pat, hisC, cobC.

Reaction sequence 55:
Step 1: Chorismate <=> Prephenate. Reaction R01715 (csm), as in step 1 of reaction sequence 54.
Step 2: Prephenate <=> 3-(4-Hydroxyphenyl)pyruvate. Prephenate + NAD+ <=> 3-(4-Hydroxyphenyl)pyruvate + CO2 + NADH + H+ (R01728, EC 1.3.1.12). Catalysed by prephenate dehydrogenase: tyrA (CulFRC11_0181).
Step 3: 3-(4-Hydroxyphenyl)pyruvate <=> L-Tyrosine. L-Tyrosine + 2-Oxoglutarate <=> 3-(4-Hydroxyphenyl)pyruvate + L-Glutamate (R00734, EC 2.6.1.9). Catalysed by histidinol-phosphate aminotransferase: pat, hisC, cobC.

Reaction sequence 56 (genes listed for only part of it):
Step 1: L-Methionine <=> S-Adenosyl-L-methionine. Orthophosphate + Diphosphate + S-Adenosyl-L-methionine <=> ATP + L-Methionine + H2O (R00177, EC 2.5.1.6). Catalysed by S-adenosylmethionine synthetase: metK (CulFRC11_1205).
Step 2: S-Adenosyl-L-methionine <=> S-Adenosyl-L-homocysteine. Reaction R04858. No gene is listed for this step.
Step 3: S-Adenosyl-L-homocysteine <=> L-Homocysteine. S-Adenosyl-L-homocysteine + H2O <=> Adenosine + L-Homocysteine (R00192, EC 3.13.2.1). Catalysed by adenosylhomocysteinase: ahcY (CulFRC11_0566).
Step 4: L-Serine + L-Homocysteine <=> L-Cystathionine. L-Serine + L-Homocysteine <=> L-Cystathionine + H2O (R01290, EC 4.2.1.22). Catalysed by cystathionine beta-synthase: cbs (CulFRC11_0666).

Reaction sequence 57 (genes listed for only part of it):
Step 1: UMP <=> UDP. ATP + UMP <=> ADP + UDP (R00158, EC 2.7.4.22). Catalysed by uridylate kinase: CulFRC11_1392.
Step 2: UDP <=> UTP. ATP + UDP <=> ADP + UTP (R00156, EC 2.7.4.6). Catalysed by nucleoside-diphosphate kinase: ndk.
Step 3: UTP <=> CTP. Reaction R00571 or R00573. No gene is listed for this step.
Step 4: CTP <=> CDP. ATP + CDP <=> ADP + CTP (R00570, EC 2.7.4.6). Catalysed by nucleoside-diphosphate kinase: ndk.

Reaction sequence 58 (genes listed for only part of it):
Step 1: L-Valine <=> 3-Methyl-2-oxobutanoic acid. Reaction R01214 (ilvE), as in step 5 of reaction sequence 5.
Step 2: 3-Methyl-2-oxobutanoic acid <=> 2-Dehydropantoate. Reaction R01226. No gene is listed for this step.
Step 3: 2-Dehydropantoate <=> (R)-Pantoate. (R)-Pantoate + NADP+ <=> 2-Dehydropantoate + NADPH + H+ (R02472, EC 1.1.1.169). Catalysed by 2-dehydropantoate 2-reductase: panE (CulFRC11_0803).
Step 4: New starting compound: L-Aspartate <=> beta-Alanine. Reaction R00489. No gene is listed for this step.
Step 5: (R)-Pantoate + beta-Alanine <=> Pantothenate. ATP + (R)-Pantoate + beta-Alanine <=> AMP + Diphosphate + Pantothenate (R02473, EC 6.3.2.1). Catalysed by pantoate--beta-alanine ligase: panC (CulFRC11_1875).

Reaction sequence 59 (genes listed for only part of it):
Step 1: Pyruvate <=> (R)-2-Methylmalate. Reaction R07399. No gene is listed for this step.
Step 2: (R)-2-Methylmalate <=> 2-Methylmaleate. (R)-2-Methylmalate <=> 2-Methylmaleate + H2O (R03896, EC 4.2.1.35). Catalysed by 3-isopropylmalate/(R)-2-methylmalate dehydratase large subunit: leuC; 3-isopropylmalate/(R)-2-methylmalate dehydratase small subunit: leuD.
Step 3: 2-Methylmaleate <=> D-erythro-3-Methylmalate. 2-Methylmaleate + H2O <=> D-erythro-3-Methylmalate (R03898, EC 4.2.1.35). Catalysed by 3-isopropylmalate/(R)-2-methylmalate dehydratase large subunit: leuC; 3-isopropylmalate/(R)-2-methylmalate dehydratase small subunit: leuD.
Step 4: D-erythro-3-Methylmalate <=> 2-Oxobutanoate. 2-Oxobutanoate + CO2 + NADH + H+ <=> D-erythro-3-Methylmalate + NAD+ (R00994, EC 1.1.1.85). Catalysed by 3-isopropylmalate dehydrogenase: leuB.

Reaction sequence 60 (genes listed for only part of it):
Step 1: D-Glucose 1-phosphate <=> ADP-glucose. ATP + D-Glucose 1-phosphate <=> Diphosphate + ADP-glucose (R00948, EC 2.7.7.27). Catalysed by glucose-1-phosphate adenylyltransferase: glgC (CulFRC11_0842).
Step 2: ADP-glucose <=> Amylose. Reaction R02421. No gene is listed for this step.
Step 3: Amylose <=> Starch (R02110, EC 2.4.1.18). Catalysed by 1,4-alpha-glucan branching enzyme: glgB (CulFRC11_0912).
Step 4: Starch <=> Maltodextrin. Starch + n H2O <=> (n+1) Maltodextrin (R11261, EC 3.2.1.68). Catalysed by isoamylase: glgX (CulFRC11_1457).
Step 5: Maltodextrin <=> 1-alpha-D-[(1->4)-alpha-D-Glucosyl](n-1)-alpha-D-glucopyranoside. Reaction R01824. No gene is listed for this step.
Step 6: 1-alpha-D-[(1->4)-alpha-D-Glucosyl](n-1)-alpha-D-glucopyranoside <=> alpha,alpha-Trehalose. Reaction R11256. No gene is listed for this step.

Reaction sequence 61 (genes listed for only part of it):
Step 1: 5-(2-Hydroxyethyl)-4-methylthiazole <=> 4-Methyl-5-(2-phosphooxyethyl)thiazole. Reaction R04448. No gene is listed for this step.
Step 2: New starting compound: 4-Amino-5-hydroxymethyl-2-methylpyrimidine <=> 4-Amino-2-methyl-5-(phosphooxymethyl)pyrimidine. ATP + 4-Amino-5-hydroxymethyl-2-methylpyrimidine <=> ADP + 4-Amino-2-methyl-5-(phosphooxymethyl)pyrimidine (R03471, EC 2.7.1.49). Catalysed by hydroxymethylpyrimidine/phosphomethylpyrimidine kinase: thiD.
Step 3: 4-Amino-2-methyl-5-(phosphooxymethyl)pyrimidine <=> 4-Amino-5-hydroxymethyl-2-methylpyrimidine diphosphate. Reaction R04509 (thiD), as in step 7 of reaction sequence 51.
Step 4: 4-Amino-5-hydroxymethyl-2-methylpyrimidine diphosphate + 4-Methyl-5-(2-phosphooxyethyl)thiazole <=> Thiamin monophosphate. 4-Amino-5-hydroxymethyl-2-methylpyrimidine diphosphate + 4-Methyl-5-(2-phosphooxyethyl)thiazole <=> Diphosphate + Thiamin monophosphate (R03223, EC 2.5.1.3). Catalysed by thiamine-phosphate pyrophosphorylase: thiE.

Reaction sequence 62 (genes listed for only part of it):
Step 1: Triacylglycerol <=> 1,2-Diacyl-sn-glycerol. Triacylglycerol + H2O <=> 1,2-Diacyl-sn-glycerol + Fatty acid (R02250, EC 3.1.1.3). Catalysed by triacylglycerol lipase: lip (CulFRC11_0112).
Step 2: 1,2-Diacyl-sn-glycerol <=> 1-Acylglycerol. 1,2-Diacyl-sn-glycerol + H2O <=> 1-Acylglycerol + Fatty acid (R02687, EC 3.1.1.3). Catalysed by triacylglycerol lipase: lip.
Step 3: 1-Acylglycerol <=> Glycerol. Reaction R01351. No gene is listed for this step.

Reaction sequence 63:
Step 1: GMP <=> Guanosine. GMP + H2O <=> Guanosine + Orthophosphate (R01227, EC 3.1.3.5). Catalysed by 5'-nucleotidase: CulFRC11_1576.

The pathway described above: Metabolic pathways - Corynebacterium ramonii FRC0011
KEGG pathway cus01100
